One subsystem of Phenylobacterium-zucineum (paromita98/RECONSTRUCTION-OF-GENOME-SCALE-METABOLIC-MODEL), a genome-scale metabolic model of Phenylobacterium zucineum: 8 reactions and 1 gene.

- D-Glucose + ATP -> H+ + ADP + D-glucose-6-phosphate in the cytosol. ATP:D-glucose 6-phosphotransferase (EC 2.7.1.1, 2.7.1.2), encoded by NC_011144_1_3685032_3684079. KEGG R00299; MetaNetX MNXR100612.
- Glucose-1-phosphate <-> D-glucose-6-phosphate in the cytosol. alpha-D-Glucose 1-phosphate 1,6-phosphomutase (EC 5.4.2.2, 2.7.5.1), no gene assigned. KEGG R08639; MetaNetX MNXR102548.
- Ribose 1-phosphate <-> ribose-5-phosphate in the cytosol. D-Ribose 1,5-phosphomutase (EC 5.4.2.2, 2.7.5.1), no gene assigned. MetaNetX MNXR106810.
- beta-D-Glucose + ATP -> H+ + ADP + beta-D-Glucose 6-phosphate in the cytosol. ATP:beta-D-glucose 6-phosphotransferase (EC 2.7.1.1, 2.7.1.2), encoded by NC_011144_1_3685032_3684079. KEGG R01600; MetaNetX MNXR107081.
- Glucose-1-phosphate <-> beta-D-Glucose 6-phosphate in the cytosol. alpha-D-glucose 1,6-phosphomutase (EC 5.4.2.2, 2.7.5.1), no gene assigned.
- alpha-D-Hexose 1-phosphate <-> alpha-D-Hexose 6-phosphate in the cytosol. alpha-D-Hexose 1-phosphate 1,6-phosphomutase (EC 5.4.2.2, 2.7.5.1), no gene assigned. KEGG R03319; MetaNetX MNXR108091.
- Ribose 1-phosphate <-> alpha-D-Ribose 5-phosphate in the cytosol. D-Ribose 1,5-phosphomutase (EC 5.4.2.2, 2.7.5.1), no gene assigned.
- ATP + ALPHA-D-GLUCOSE -> H+ + ADP + 6-O-phosphonato-alpha-D-glucopyranose in the cytosol. ATP:alpha-D-glucose 6-phosphotransferase (EC 2.7.1.1, 2.7.1.2), encoded by NC_011144_1_3685032_3684079.

Subsystem: glycogen degradation II